Pathway: Metabolic pathways - Xenorhabdus bovienii SS-2004 (part 3 of 8)
KEGG pathway xbo01100
Organism: Xenorhabdus bovienii SS-2004 (Prokaryotes > Bacteria > Enterobacteria > Xenorhabdus)
The steps and any description are KEGG's general ones. This genome's genes are matched to them by orthology.

## Thiamine biosynthesis, prokaryotes, AIR (+ DXP/tyrosine) => TMP/TPP (module M00127, complete in this genome)
8) 4-Amino-5-hydroxymethyl-2-methylpyrimidine diphosphate + 2-(2-Carboxy-4-methylthiazol-5-yl)ethyl phosphate <=> Thiamin monophosphate. 4-Amino-5-hydroxymethyl-2-methylpyrimidine diphosphate + 2-(2-Carboxy-4-methylthiazol-5-yl)ethyl phosphate <=> Thiamin monophosphate + Diphosphate + CO2 (R10712, EC 2.5.1.3). Catalysed by thiamine-phosphate pyrophosphorylase: thiE (XBJ1_4029).
9) Thiamin monophosphate <=> Thiamin diphosphate. ATP + Thiamin monophosphate <=> ADP + Thiamin diphosphate (R00617, EC 2.7.4.16). Catalysed by thiamine-monophosphate kinase: thiL (XBJ1_1669).

## Deoxyribonucleotide biosynthesis, ADP/GDP/CDP/UDP => dATP/dGTP/dCTP/dUTP (module M00053, complete in this genome)
1) ADP <=> dADP. dADP + Thioredoxin disulfide + H2O <=> Thioredoxin + ADP (R02017, EC 1.17.4.1). Catalysed by ribonucleoside-diphosphate reductase alpha chain: nrdA (XBJ1_0728); ribonucleoside-diphosphate reductase beta chain: nrdB (XBJ1_0727).
2) dADP <=> dATP. ATP + dADP <=> ADP + dATP (R01137, EC 2.7.4.6). Catalysed by nucleoside-diphosphate kinase: ndk (XBJ1_3013).
3) New starting compound: GDP <=> dGDP. dGDP + Thioredoxin disulfide + H2O <=> GDP + Thioredoxin (R02019, EC 1.17.4.1). Catalysed by ribonucleoside-diphosphate reductase alpha chain: nrdA; ribonucleoside-diphosphate reductase beta chain: nrdB.
4) dGDP <=> dGTP. ATP + dGDP <=> ADP + dGTP (R01857, EC 2.7.4.6). Catalysed by nucleoside-diphosphate kinase: ndk.
5) New starting compound: CDP <=> dCDP. dCDP + Thioredoxin disulfide + H2O <=> Thioredoxin + CDP (R02024, EC 1.17.4.1). Catalysed by ribonucleoside-diphosphate reductase alpha chain: nrdA; ribonucleoside-diphosphate reductase beta chain: nrdB.
6) dCDP <=> dCTP. ATP + dCDP <=> ADP + dCTP (R02326, EC 2.7.4.6). Catalysed by nucleoside-diphosphate kinase: ndk.
7) New starting compound: UDP <=> dUDP. dUDP + Thioredoxin disulfide + H2O <=> Thioredoxin + UDP (R02018, EC 1.17.4.1). Catalysed by ribonucleoside-diphosphate reductase alpha chain: nrdA; ribonucleoside-diphosphate reductase beta chain: nrdB.
8) dUDP <=> dUTP. ATP + dUDP <=> ADP + dUTP (R02331, EC 2.7.4.6). Catalysed by nucleoside-diphosphate kinase: ndk.

## Gluconeogenesis, oxaloacetate => fructose-6P (module M00003, complete in this genome)
1) Oxaloacetate <=> Phosphoenolpyruvate. ATP + Oxaloacetate <=> ADP + Phosphoenolpyruvate + CO2 (R00341, EC 4.1.1.49). Catalysed by phosphoenolpyruvate carboxykinase (ATP): pck (XBJ1_0071).
2) Phosphoenolpyruvate <=> 2-Phospho-D-glycerate. 2-Phospho-D-glycerate <=> Phosphoenolpyruvate + H2O (R00658, EC 4.2.1.11). Catalysed by enolase 1/2/3: eno (XBJ1_3651).
3) 2-Phospho-D-glycerate <=> 3-Phospho-D-glycerate (R01518, EC 5.4.2.11). Catalysed by 2,3-bisphosphoglycerate-dependent phosphoglycerate mutase: gpmA (XBJ1_1038); 2,3-bisphosphoglycerate-dependent phosphoglycerate mutase: ytjC (XBJ1_3521).
4) 3-Phospho-D-glycerate <=> 3-Phospho-D-glyceroyl phosphate. ATP + 3-Phospho-D-glycerate <=> ADP + 3-Phospho-D-glyceroyl phosphate (R01512, EC 2.7.2.3). Catalysed by phosphoglycerate kinase: pgk (XBJ1_3082).
5) 3-Phospho-D-glyceroyl phosphate <=> D-Glyceraldehyde 3-phosphate. D-Glyceraldehyde 3-phosphate + Orthophosphate + NAD+ <=> 3-Phospho-D-glyceroyl phosphate + NADH + H+ (R01061, EC 1.2.1.12). Catalysed by glyceraldehyde 3-phosphate dehydrogenase (phosphorylating): gapA (XBJ1_2452).
6) D-Glyceraldehyde 3-phosphate <=> Glycerone phosphate (R01015, EC 5.3.1.1). Catalysed by triosephosphate isomerase (TIM): tpiA (XBJ1_4297).
7) Glycerone phosphate + D-Glyceraldehyde 3-phosphate <=> D-Fructose 1,6-bisphosphate. D-Fructose 1,6-bisphosphate <=> Glycerone phosphate + D-Glyceraldehyde 3-phosphate (R01068, EC 4.1.2.13). Catalysed by fructose-bisphosphate aldolase, class II: fbaA (XBJ1_3083).
8) D-Fructose 1,6-bisphosphate <=> D-Fructose 6-phosphate. D-Fructose 1,6-bisphosphate + H2O <=> D-Fructose 6-phosphate + Orthophosphate (R00762, EC 3.1.3.11). Catalysed by fructose-1,6-bisphosphatase I: fbp (XBJ1_0346).

## Siroheme biosynthesis, glutamyl-tRNA => siroheme (module M00846, complete in this genome)
1) L-Glutamyl-tRNA(Glu) <=> (S)-4-Amino-5-oxopentanoate. Reaction R04109 (hemA), as in step 2 of module M00121.
2) (S)-4-Amino-5-oxopentanoate <=> 5-Aminolevulinate. Reaction R02272 (hemL), as in step 3 of module M00121.
3) 5-Aminolevulinate <=> Porphobilinogen. Reaction R00036 (hemB), as in step 4 of module M00121.
4) Porphobilinogen <=> Hydroxymethylbilane. Reaction R00084 (hemC), as in step 5 of module M00121.
5) Hydroxymethylbilane <=> Uroporphyrinogen III. Reaction R03165 (hemD), as in step 6 of module M00121.
6) Uroporphyrinogen III <=> Precorrin 2. 2 S-Adenosyl-L-methionine + Uroporphyrinogen III <=> 2 S-Adenosyl-L-homocysteine + Precorrin 2 (R03194, EC 2.1.1.107). Catalysed by uroporphyrin-III C-methyltransferase / precorrin-2 dehydrogenase / sirohydrochlorin ferrochelatase: cysG (XBJ1_3609); uroporphyrin-III C-methyltransferase: XBJ1_0853; uroporphyrin-III C-methyltransferase: hemX (XBJ1_4162).
7) Precorrin 2 <=> Sirohydrochlorin. Precorrin 2 + NAD+ <=> Sirohydrochlorin + NADH + H+ (R03947, EC 1.3.1.76). Catalysed by uroporphyrin-III C-methyltransferase / precorrin-2 dehydrogenase / sirohydrochlorin ferrochelatase: cysG.
8) Sirohydrochlorin <=> Siroheme. Siroheme + 2 H+ <=> Fe2+ + Sirohydrochlorin (R02864, EC 4.99.1.4). Catalysed by uroporphyrin-III C-methyltransferase / precorrin-2 dehydrogenase / sirohydrochlorin ferrochelatase: cysG.

## PreQ1 biosynthesis, GTP => 7-Aminomethyl-7-deazaguanine (module M00988, complete in this genome)
1) GTP <=> Formamidopyrimidine nucleoside triphosphate. Reaction R00428 (folE), as in step 1 of module M00126.
2) Formamidopyrimidine nucleoside triphosphate <=> 2,5-Diaminopyrimidine nucleoside triphosphate. Reaction R05046 (folE), as in step 2 of module M00126.
3) 2,5-Diaminopyrimidine nucleoside triphosphate <=> 2,5-Diamino-6-(5'-triphosphoryl-3',4'-trihydroxy-2'-oxopentyl)-amino-4-oxopyrimidine. Reaction R05048 (folE), as in step 3 of module M00126.
4) 2,5-Diamino-6-(5'-triphosphoryl-3',4'-trihydroxy-2'-oxopentyl)-amino-4-oxopyrimidine <=> 7,8-Dihydroneopterin 3'-triphosphate. Reaction R04639 (folE), as in step 4 of module M00126.
5) 7,8-Dihydroneopterin 3'-triphosphate <=> 6-Carboxy-5,6,7,8-tetrahydropterin. 7,8-Dihydroneopterin 3'-triphosphate + H2O <=> 6-Carboxy-5,6,7,8-tetrahydropterin + Acetaldehyde + Triphosphate (R09959, EC 4.1.2.50). Catalysed by 6-pyruvoyltetrahydropterin/6-carboxytetrahydropterin synthase: sscR (XBJ1_3613).
6) 6-Carboxy-5,6,7,8-tetrahydropterin <=> 7-Carboxy-7-carbaguanine. 6-Carboxy-5,6,7,8-tetrahydropterin <=> 7-Carboxy-7-carbaguanine + Ammonia (R10002, EC 4.3.99.3). Catalysed by 7-carboxy-7-deazaguanine synthase: ygcF (XBJ1_3614).
7) 7-Carboxy-7-carbaguanine <=> 7-Cyano-7-carbaguanine. 2 ATP + Ammonia + 7-Carboxy-7-carbaguanine <=> 2 AMP + 2 Diphosphate + 7-Cyano-7-carbaguanine (R09978, EC 6.3.4.20). Catalysed by 7-cyano-7-deazaguanine synthase: ybaX (XBJ1_1630).
8) 7-Cyano-7-carbaguanine <=> 7-Aminomethyl-7-carbaguanine. 7-Aminomethyl-7-carbaguanine + 2 NADP+ <=> 7-Cyano-7-carbaguanine + 2 NADPH + 2 H+ (R07605, EC 1.7.1.13). Catalysed by 7-cyano-7-deazaguanine reductase: XBJ1_0578.

## Shikimate pathway, phosphoenolpyruvate + erythrose-4P => chorismate (module M00022, complete in this genome)
1) Phosphoenolpyruvate + D-Erythrose 4-phosphate <=> 2-Dehydro-3-deoxy-D-arabino-heptonate 7-phosphate. Phosphoenolpyruvate + D-Erythrose 4-phosphate + H2O <=> 2-Dehydro-3-deoxy-D-arabino-heptonate 7-phosphate + Orthophosphate (R01826, EC 2.5.1.54). Catalysed by 3-deoxy-7-phosphoheptulonate synthase: aroG (XBJ1_1039), aroH (XBJ1_2512), aroF (XBJ1_3264).
2) 2-Dehydro-3-deoxy-D-arabino-heptonate 7-phosphate <=> 3-Dehydroquinate. 2-Dehydro-3-deoxy-D-arabino-heptonate 7-phosphate <=> 3-Dehydroquinate + Orthophosphate (R03083, EC 4.2.3.4). Catalysed by 3-dehydroquinate synthase: aroB (XBJ1_0057).
3) 3-Dehydroquinate <=> 3-Dehydroshikimate. 3-Dehydroquinate <=> 3-Dehydroshikimate + H2O (R03084, EC 4.2.1.10). Catalysed by 3-dehydroquinate dehydratase II: aroQ (XBJ1_3799).
4) 3-Dehydroshikimate <=> Shikimate. Shikimate + NADP+ <=> 3-Dehydroshikimate + NADPH + H+ (R02413, EC 1.1.1.25). Catalysed by shikimate dehydrogenase: aroE (XBJ1_4206).
5) Shikimate <=> Shikimate 3-phosphate. ATP + Shikimate <=> ADP + Shikimate 3-phosphate (R02412, EC 2.7.1.71). Catalysed by shikimate kinase: aroK (XBJ1_0058), aroL (XBJ1_3294).
6) Shikimate 3-phosphate <=> 5-O-(1-Carboxyvinyl)-3-phosphoshikimate. Phosphoenolpyruvate + Shikimate 3-phosphate <=> Orthophosphate + 5-O-(1-Carboxyvinyl)-3-phosphoshikimate (R03460, EC 2.5.1.19). Catalysed by 3-phosphoshikimate 1-carboxyvinyltransferase: aroA (XBJ1_0816), XBJ1_1759, XBJ1_3774, XBJ1_3776.
7) 5-O-(1-Carboxyvinyl)-3-phosphoshikimate <=> Chorismate. 5-O-(1-Carboxyvinyl)-3-phosphoshikimate <=> Chorismate + Orthophosphate (R01714, EC 4.2.3.5). Catalysed by chorismate synthase: aroC (XBJ1_2981).

## Pyridoxal phosphate biosynthesis, erythrose-4P => pyridoxal-P (module M00124, complete in this genome)
1) D-Erythrose 4-phosphate <=> 4-Phospho-D-erythronate. D-Erythrose 4-phosphate + NAD+ + H2O <=> 4-Phospho-D-erythronate + NADH + H+ (R01825, EC 1.2.1.72). Catalysed by D-erythrose 4-phosphate dehydrogenase: epd (XBJ1_3081).
2) 4-Phospho-D-erythronate <=> 2-Oxo-3-hydroxy-4-phosphobutanoate. 4-Phospho-D-erythronate + NAD+ <=> 2-Oxo-3-hydroxy-4-phosphobutanoate + NADH + H+ (R04210, EC 1.1.1.290). Catalysed by erythronate-4-phosphate dehydrogenase: pdxB (XBJ1_2967).
3) 2-Oxo-3-hydroxy-4-phosphobutanoate <=> O-Phospho-4-hydroxy-L-threonine. O-Phospho-4-hydroxy-L-threonine + 2-Oxoglutarate <=> 2-Oxo-3-hydroxy-4-phosphobutanoate + L-Glutamate (R05085, EC 2.6.1.52). Catalysed by phosphoserine aminotransferase: serC (XBJ1_0817).
4) O-Phospho-4-hydroxy-L-threonine <=> 2-Amino-3-oxo-4-phosphonooxybutyrate. O-Phospho-4-hydroxy-L-threonine + NAD+ <=> 2-Amino-3-oxo-4-phosphonooxybutyrate + NADH + H+ (R05681, EC 1.1.1.262). Catalysed by 4-hydroxythreonine-4-phosphate dehydrogenase: pdxA (XBJ1_1801).
5) 2-Amino-3-oxo-4-phosphonooxybutyrate <=> 3-Amino-2-oxopropyl phosphate. 2-Amino-3-oxo-4-phosphonooxybutyrate <=> 3-Amino-2-oxopropyl phosphate + CO2 (R07406, EC 1.1.1.262). Catalysed by 4-hydroxythreonine-4-phosphate dehydrogenase: pdxA.
6) 3-Amino-2-oxopropyl phosphate <=> Pyridoxine phosphate. 3-Amino-2-oxopropyl phosphate + 1-Deoxy-D-xylulose 5-phosphate <=> Pyridoxine phosphate + Orthophosphate + 2 H2O (R05838, EC 2.6.99.2). Catalysed by pyridoxine 5-phosphate synthase: pdxJ (XBJ1_3145).
7) Pyridoxine phosphate <=> Pyridoxal phosphate. Pyridoxine phosphate + Oxygen <=> Hydrogen peroxide + Pyridoxal phosphate (R00278, EC 1.4.3.5). Catalysed by pyridoxamine 5'-phosphate oxidase: pdxH (XBJ1_2487).

## UDP-MurNAc biosynthesis, Fru-6P => UDP-MurNAc (module M00995, complete in this genome)
1) D-Fructose 6-phosphate <=> D-Glucosamine 6-phosphate. L-Glutamine + D-Fructose 6-phosphate <=> L-Glutamate + D-Glucosamine 6-phosphate (R00768, EC 2.6.1.16). Catalysed by glutamine---fructose-6-phosphate transaminase (isomerizing): glmS (XBJ1_0019).
2) D-Glucosamine 6-phosphate <=> alpha-D-Glucosamine 1-phosphate. alpha-D-Glucosamine 1-phosphate <=> D-Glucosamine 6-phosphate (R02060, EC 5.4.2.10). Catalysed by phosphoglucosamine mutase: glmM (XBJ1_0364).
3) alpha-D-Glucosamine 1-phosphate <=> N-Acetyl-alpha-D-glucosamine 1-phosphate. Acetyl-CoA + alpha-D-Glucosamine 1-phosphate <=> CoA + N-Acetyl-alpha-D-glucosamine 1-phosphate (R05332, EC 2.3.1.157). Catalysed by bifunctional UDP-N-acetylglucosamine pyrophosphorylase / glucosamine-1-phosphate N-acetyltransferase: glmU (XBJ1_0020).
4) N-Acetyl-alpha-D-glucosamine 1-phosphate <=> UDP-N-acetyl-alpha-D-glucosamine. UTP + N-Acetyl-alpha-D-glucosamine 1-phosphate <=> Diphosphate + UDP-N-acetyl-alpha-D-glucosamine (R00416, EC 2.7.7.23). Catalysed by bifunctional UDP-N-acetylglucosamine pyrophosphorylase / glucosamine-1-phosphate N-acetyltransferase: glmU.
5) UDP-N-acetyl-alpha-D-glucosamine <=> UDP-N-acetyl-3-(1-carboxyvinyl)-D-glucosamine. Phosphoenolpyruvate + UDP-N-acetyl-alpha-D-glucosamine <=> UDP-N-acetyl-3-(1-carboxyvinyl)-D-glucosamine + Orthophosphate (R00660, EC 2.5.1.7). Catalysed by UDP-N-acetylglucosamine 1-carboxyvinyltransferase: murA (XBJ1_3836).
6) UDP-N-acetyl-3-(1-carboxyvinyl)-D-glucosamine <=> UDP-N-acetylmuramate. UDP-N-acetylmuramate + NAD+ <=> UDP-N-acetyl-3-(1-carboxyvinyl)-D-glucosamine + NADH + H+ (R03191, EC 1.3.1.98). Catalysed by UDP-N-acetylmuramate dehydrogenase: murB (XBJ1_4253). Alternatively: UDP-N-acetylmuramate + NADP+ <=> UDP-N-acetyl-3-(1-carboxyvinyl)-D-glucosamine + NADPH + H+ (R03192, EC 1.3.1.98). Catalysed by UDP-N-acetylmuramate dehydrogenase: murB.

## Methylcitrate cycle (module M00982, complete in this genome)
1) Oxaloacetate + Propanoyl-CoA <=> 2-Methylcitrate. 2-Methylcitrate + CoA <=> Propanoyl-CoA + Oxaloacetate + H2O (R00931, EC 2.3.3.5). Catalysed by 2-methylcitrate synthase: prpC.
2) 2-Methylcitrate <=> 2-Methyl-trans-aconitate. Reaction R11263. No gene is listed for this step.
3) 2-Methyl-trans-aconitate <=> (Z)-But-2-ene-1,2,3-tricarboxylate. Reaction R11264. No gene is listed for this step.
Alternative to steps 2-3: 2-Methylcitrate <=> (Z)-But-2-ene-1,2,3-tricarboxylate. 2-Methylcitrate <=> (Z)-But-2-ene-1,2,3-tricarboxylate + H2O (R04424, EC 4.2.1.79). Catalysed by 2-methylcitrate dehydratase: prpD (XBJ1_1346).
4) (Z)-But-2-ene-1,2,3-tricarboxylate <=> (2S,3R)-3-Hydroxybutane-1,2,3-tricarboxylate. (2S,3R)-3-Hydroxybutane-1,2,3-tricarboxylate <=> (Z)-But-2-ene-1,2,3-tricarboxylate + H2O (R04425, EC 4.2.1.99). Catalysed by aconitate hydratase 2 / 2-methylisocitrate dehydratase: acnB; aconitate hydratase A / 2-methylisocitrate dehydratase: acnA.
5) (2S,3R)-3-Hydroxybutane-1,2,3-tricarboxylate <=> Succinate. (2S,3R)-3-Hydroxybutane-1,2,3-tricarboxylate <=> Pyruvate + Succinate (R00409, EC 4.1.3.30). Catalysed by isocitrate/methylisocitrate lyase: aceA (XBJ1_4008); methylisocitrate lyase: prpB (XBJ1_1344).
6) Succinate <=> Fumarate. Reaction R02164 (sdhA, sdhB, sdhC, sdhD, frdA, frdB, frdC, frdD), as in step 8 of module M00009.
7) Fumarate <=> (S)-Malate. Reaction R01082 (fumC), as in step 9 of module M00009.
8) (S)-Malate <=> Oxaloacetate. Reaction R00342 (mdh), as in step 10 of module M00009.

## Tryptophan biosynthesis, chorismate => tryptophan (module M00023, complete in this genome)
1) Chorismate <=> Anthranilate. Chorismate + Ammonia <=> Anthranilate + Pyruvate + H2O (R00985, EC 4.1.3.27). Catalysed by anthranilate synthase component I: XBJ1_0410, trpE (XBJ1_2279); anthranilate synthase component II: pabA (XBJ1_0409), XBJ1_2278; anthranilate synthase/phosphoribosyltransferase: trpD (XBJ1_2277). Alternatively: Chorismate + L-Glutamine <=> Anthranilate + Pyruvate + L-Glutamate (R00986, EC 4.1.3.27). Catalysed by anthranilate synthase component I: XBJ1_0410, trpE; anthranilate synthase component II: pabA, XBJ1_2278; anthranilate synthase/phosphoribosyltransferase: trpD.
2) Anthranilate <=> N-(5-Phospho-D-ribosyl)anthranilate. N-(5-Phospho-D-ribosyl)anthranilate + Diphosphate <=> Anthranilate + 5-Phospho-alpha-D-ribose 1-diphosphate (R01073, EC 2.4.2.18). Catalysed by anthranilate synthase/phosphoribosyltransferase: trpD.
3) N-(5-Phospho-D-ribosyl)anthranilate <=> 1-(2-Carboxyphenylamino)-1-deoxy-D-ribulose 5-phosphate (R03509, EC 5.3.1.24). Catalysed by indole-3-glycerol phosphate synthase / phosphoribosylanthranilate isomerase: trpC (XBJ1_2276).
4) 1-(2-Carboxyphenylamino)-1-deoxy-D-ribulose 5-phosphate <=> Indoleglycerol phosphate. 1-(2-Carboxyphenylamino)-1-deoxy-D-ribulose 5-phosphate <=> Indoleglycerol phosphate + CO2 + H2O (R03508, EC 4.1.1.48). Catalysed by indole-3-glycerol phosphate synthase / phosphoribosylanthranilate isomerase: trpC.
5) Indoleglycerol phosphate <=> L-Tryptophan. L-Serine + Indoleglycerol phosphate <=> L-Tryptophan + D-Glyceraldehyde 3-phosphate + H2O (R02722, EC 4.2.1.20). Catalysed by tryptophan synthase alpha chain: trpA (XBJ1_2274); tryptophan synthase beta chain: trpB (XBJ1_2275).

## De novo pyrimidine biosynthesis, glutamine (+ PRPP) => UMP (module M00051, complete in this genome)
1) L-Glutamine <=> Carbamoyl phosphate. 2 ATP + L-Glutamine + HCO3- + H2O <=> 2 ADP + Orthophosphate + L-Glutamate + Carbamoyl phosphate (R00575, EC 6.3.5.5). Catalysed by carbamoyl-phosphate synthase large subunit: carB (XBJ1_1720); carbamoyl-phosphate synthase small subunit: carA (XBJ1_1721).
2) Carbamoyl phosphate <=> N-Carbamoyl-L-aspartate. Carbamoyl phosphate + L-Aspartate <=> Orthophosphate + N-Carbamoyl-L-aspartate (R01397, EC 2.1.3.2). Catalysed by aspartate carbamoyltransferase catalytic subunit: pyrB (XBJ1_0400), XBJ1_0828; aspartate carbamoyltransferase regulatory subunit: pyrI (XBJ1_0393).
3) N-Carbamoyl-L-aspartate <=> (S)-Dihydroorotate. (S)-Dihydroorotate + H2O <=> N-Carbamoyl-L-aspartate (R01993, EC 3.5.2.3). Catalysed by dihydroorotase: pyrC (XBJ1_1900).
4) (S)-Dihydroorotate <=> Orotate. (S)-Dihydroorotate + Quinone <=> Orotate + Hydroquinone (R01868, EC 1.3.5.2). Catalysed by dihydroorotate dehydrogenase: pyrD (XBJ1_0790).
5) Orotate + 5-Phospho-alpha-D-ribose 1-diphosphate <=> Orotidine 5'-phosphate. Orotidine 5'-phosphate + Diphosphate <=> Orotate + 5-Phospho-alpha-D-ribose 1-diphosphate (R01870, EC 2.4.2.10). Catalysed by orotate phosphoribosyltransferase: pyrE (XBJ1_4365).
6) Orotidine 5'-phosphate <=> UMP. Orotidine 5'-phosphate <=> UMP + CO2 (R00965, EC 4.1.1.23). Catalysed by orotidine-5'-phosphate decarboxylase: pyrF (XBJ1_2299).

## Glyoxylate cycle (module M00012, complete in this genome)
1) Acetyl-CoA + Oxaloacetate <=> Citrate. Reaction R00351 (gltA, prpC), as in step 1 of module M00009.
2) Citrate <=> cis-Aconitate. Reaction R01325 (acnA, acnB), as in step 2 of module M00009.
3) cis-Aconitate <=> Isocitrate. Reaction R01900 (acnA, acnB), as in step 2 of module M00009.
4) Isocitrate <=> Glyoxylate. Isocitrate <=> Succinate + Glyoxylate (R00479, EC 4.1.3.1). Catalysed by isocitrate/methylisocitrate lyase: aceA.
5) Acetyl-CoA + Glyoxylate <=> (S)-Malate. (S)-Malate + CoA <=> Acetyl-CoA + H2O + Glyoxylate (R00472, EC 2.3.3.9). Catalysed by malate synthase: aceB (XBJ1_4009).
6) (S)-Malate <=> Oxaloacetate. Reaction R00342 (mdh), as in step 10 of module M00009.

## Und-P-alpha-L-Ara4N biosynthesis, UDP-Glc => UDP-L-Ara4FN => Und-P-alpha-L-Ara4N (module M00761, complete in this genome)
1) UDP-glucose <=> UDP-glucuronate. UDP-glucose + H2O + 2 NAD+ <=> UDP-glucuronate + 2 NADH + 2 H+ (R00286, EC 1.1.1.22). Catalysed by UDPglucose 6-dehydrogenase: XBJ1_2434, ugd (XBJ1_4328).
2) UDP-glucuronate <=> UDP-L-Ara4O. UDP-glucuronate + NAD+ <=> UDP-L-Ara4O + CO2 + NADH + H+ (R07658, EC 1.1.1.305). Catalysed by UDP-4-amino-4-deoxy-L-arabinose formyltransferase / UDP-glucuronic acid dehydrogenase (UDP-4-keto-hexauronic acid decarboxylating): arnA (XBJ1_2534).
3) UDP-L-Ara4O <=> UDP-L-Ara4N. UDP-L-Ara4O + L-Glutamate <=> UDP-L-Ara4N + 2-Oxoglutarate (R07659, EC 2.6.1.87). Catalysed by UDP-4-amino-4-deoxy-L-arabinose-oxoglutarate aminotransferase: arnB (XBJ1_2536).
4) UDP-L-Ara4N <=> UDP-L-Ara4FN. 10-Formyltetrahydrofolate + UDP-L-Ara4N <=> Tetrahydrofolate + UDP-L-Ara4FN (R07660, EC 2.1.2.13). Catalysed by UDP-4-amino-4-deoxy-L-arabinose formyltransferase / UDP-glucuronic acid dehydrogenase (UDP-4-keto-hexauronic acid decarboxylating): arnA.
5) UDP-L-Ara4FN <=> Undecaprenyl phosphate alpha-L-Ara4FN. UDP-L-Ara4FN + di-trans,poly-cis-Undecaprenyl phosphate <=> Undecaprenyl phosphate alpha-L-Ara4FN + UDP (R07661, EC 2.4.2.53). Catalysed by undecaprenyl-phosphate 4-deoxy-4-formamido-L-arabinose transferase: arnC (XBJ1_2535).
6) Undecaprenyl phosphate alpha-L-Ara4FN <=> Undecaprenyl phosphate alpha-L-Ara4N. Undecaprenyl phosphate alpha-L-Ara4FN + H2O <=> Undecaprenyl phosphate alpha-L-Ara4N + Formate (R07662, EC 3.5.1.-). Catalysed by undecaprenyl phosphate-alpha-L-ara4FN deformylase: XBJ1_2533.

## Pyrimidine deoxyribonucleotide biosynthesis, UDP => dTTP (module M00938, complete in this genome)
1) UDP <=> dUDP. Reaction R02018 (nrdA, nrdB), as in step 7 of module M00053.
2) dUDP <=> dUTP. Reaction R02331 (ndk), as in step 8 of module M00053.
3) dUTP <=> dUMP. dUTP + H2O <=> dUMP + Diphosphate (R02100, EC 3.6.1.23). Catalysed by dUTP diphosphatase: dut (XBJ1_4363).
4) dUMP <=> dTMP. dUMP + 5,10-Methylenetetrahydrofolate <=> Dihydrofolate + dTMP (R02101, EC 2.1.1.45). Catalysed by thymidylate synthase: thyA (XBJ1_3691).
5) dTMP <=> dTDP. ATP + dTMP <=> ADP + dTDP (R02094, EC 2.7.4.9). Catalysed by dTMP kinase: tmk (XBJ1_2852).
6) dTDP <=> dTTP. ATP + dTDP <=> ADP + dTTP (R02093, EC 2.7.4.6). Catalysed by nucleoside-diphosphate kinase: ndk.

## Guanine ribonucleotide biosynthesis, IMP => GDP,GTP (module M00050, complete in this genome)
1) IMP <=> Xanthosine 5'-phosphate. IMP + NAD+ + H2O <=> Xanthosine 5'-phosphate + NADH + H+ (R01130, EC 1.1.1.205). Catalysed by IMP dehydrogenase: guaB (XBJ1_2584).
2) Xanthosine 5'-phosphate <=> GMP. ATP + Xanthosine 5'-phosphate + Ammonia <=> AMP + Diphosphate + GMP (R01230, EC 6.3.5.2). Catalysed by GMP synthase (glutamine-hydrolysing): guaA (XBJ1_2583). Alternatively: ATP + Xanthosine 5'-phosphate + L-Glutamine + H2O <=> AMP + Diphosphate + GMP + L-Glutamate (R01231, EC 6.3.5.2). Catalysed by GMP synthase (glutamine-hydrolysing): guaA.
3) GMP <=> GDP. ATP + GMP <=> ADP + GDP (R00332, EC 2.7.4.8). Catalysed by guanylate kinase: gmk (XBJ1_0235).
4) GDP <=> GTP. ATP + GDP <=> ADP + GTP (R00330, EC 2.7.4.6). Catalysed by nucleoside-diphosphate kinase: ndk.

## Pyrimidine ribonucleotide biosynthesis, UMP => UDP/UTP,CDP/CTP (module M00052, complete in this genome)
1) UMP <=> UDP. ATP + UMP <=> ADP + UDP (R00158, EC 2.7.4.22). Catalysed by uridylate kinase: pyrH (XBJ1_0591).
2) UDP <=> UTP. ATP + UDP <=> ADP + UTP (R00156, EC 2.7.4.6). Catalysed by nucleoside-diphosphate kinase: ndk.
3) UTP <=> CTP. ATP + UTP + Ammonia <=> ADP + Orthophosphate + CTP (R00571, EC 6.3.4.2). Catalysed by CTP synthase: pyrG (XBJ1_3652). Alternatively: ATP + UTP + L-Glutamine + H2O <=> ADP + Orthophosphate + CTP + L-Glutamate (R00573, EC 6.3.4.2). Catalysed by CTP synthase: pyrG.
4) CTP <=> CDP. ATP + CDP <=> ADP + CTP (R00570, EC 2.7.4.6). Catalysed by nucleoside-diphosphate kinase: ndk.

## ADP-LDmanHep biosynthesis, sedoheptulose-7P => ADP-LDmanHep (module M00064, complete in this genome)
1) Sedoheptulose 7-phosphate <=> D-glycero-beta-D-manno-Heptose 7-phosphate (R05645, EC 5.3.1.28). Catalysed by D-sedoheptulose 7-phosphate isomerase: lpcA (XBJ1_3329).
2) D-glycero-beta-D-manno-Heptose 7-phosphate <=> D-glycero-beta-D-manno-Heptose 1,7-bisphosphate. ATP + D-glycero-beta-D-manno-Heptose 7-phosphate <=> ADP + D-glycero-beta-D-manno-Heptose 1,7-bisphosphate (R05646, EC 2.7.1.167). Catalysed by D-beta-D-heptose 7-phosphate kinase / D-beta-D-heptose 1-phosphate adenosyltransferase: rfaE (XBJ1_1822).
3) D-glycero-beta-D-manno-Heptose 1,7-bisphosphate <=> D-glycero-beta-D-manno-Heptose 1-phosphate. D-glycero-beta-D-manno-Heptose 1,7-bisphosphate + H2O <=> D-glycero-beta-D-manno-Heptose 1-phosphate + Orthophosphate (R05647, EC 3.1.3.82). Catalysed by D-glycero-D-manno-heptose 1,7-bisphosphate phosphatase: gmhB (XBJ1_0626).
4) D-glycero-beta-D-manno-Heptose 1-phosphate <=> ADP-D-glycero-beta-D-manno-heptose. ATP + D-glycero-beta-D-manno-Heptose 1-phosphate <=> Diphosphate + ADP-D-glycero-beta-D-manno-heptose (R05644, EC 2.7.7.70). Catalysed by D-beta-D-heptose 7-phosphate kinase / D-beta-D-heptose 1-phosphate adenosyltransferase: rfaE.
5) ADP-D-glycero-beta-D-manno-heptose <=> ADP-L-glycero-beta-D-manno-heptose (R05176, EC 5.1.3.20). Catalysed by ADP-L-glycero-D-manno-heptose 6-epimerase: rfaD (XBJ1_4338).

## Pantothenate biosynthesis, valine/L-aspartate => pantothenate (module M00119, complete in this genome)
1) L-Valine <=> 3-Methyl-2-oxobutanoic acid. Reaction R01214 (ilvE), as in step 5 of module M00019.
2) 3-Methyl-2-oxobutanoic acid <=> 2-Dehydropantoate. 5,10-Methylenetetrahydrofolate + 3-Methyl-2-oxobutanoic acid + H2O <=> Tetrahydrofolate + 2-Dehydropantoate (R01226, EC 2.1.2.11). Catalysed by 3-methyl-2-oxobutanoate hydroxymethyltransferase: panB (XBJ1_3672).
3) 2-Dehydropantoate <=> (R)-Pantoate. (R)-Pantoate + NADP+ <=> 2-Dehydropantoate + NADPH + H+ (R02472, EC 1.1.1.169). Catalysed by 2-dehydropantoate 2-reductase: panE (XBJ1_1654).
4) New starting compound: L-Aspartate <=> beta-Alanine. L-Aspartate <=> beta-Alanine + CO2 (R00489, EC 4.1.1.11). Catalysed by aspartate 1-decarboxylase: panD (XBJ1_3678).
5) (R)-Pantoate + beta-Alanine <=> Pantothenate. ATP + (R)-Pantoate + beta-Alanine <=> AMP + Diphosphate + Pantothenate (R02473, EC 6.3.2.1). Catalysed by pantoate--beta-alanine ligase: panC (XBJ1_3673).

## Coenzyme A biosynthesis, pantothenate => CoA (module M00120, complete in this genome)
1) Pantothenate <=> D-4'-Phosphopantothenate. ATP + Pantothenate <=> ADP + D-4'-Phosphopantothenate (R03018, EC 2.7.1.33). Catalysed by type I pantothenate kinase: coaA (XBJ1_4251).
2) D-4'-Phosphopantothenate <=> (R)-4'-Phosphopantothenoyl-L-cysteine. CTP + D-4'-Phosphopantothenate + L-Cysteine <=> CMP + Diphosphate + (R)-4'-Phosphopantothenoyl-L-cysteine (R04231, EC 6.3.2.5). Catalysed by phosphopantothenoylcysteine decarboxylase / phosphopantothenate---cysteine ligase: dfp (XBJ1_4362).
3) (R)-4'-Phosphopantothenoyl-L-cysteine <=> Pantetheine 4'-phosphate. (R)-4'-Phosphopantothenoyl-L-cysteine <=> Pantetheine 4'-phosphate + CO2 (R03269, EC 4.1.1.36). Catalysed by phosphopantothenoylcysteine decarboxylase / phosphopantothenate---cysteine ligase: dfp.
4) Pantetheine 4'-phosphate <=> Dephospho-CoA. ATP + Pantetheine 4'-phosphate <=> Diphosphate + Dephospho-CoA (R03035, EC 2.7.7.3). Catalysed by pantetheine-phosphate adenylyltransferase: coaD (XBJ1_4351).
5) Dephospho-CoA <=> CoA. ATP + Dephospho-CoA <=> ADP + CoA (R00130, EC 2.7.1.24). Catalysed by dephospho-CoA kinase: coaE (XBJ1_3462).

## Biotin biosynthesis, pimeloyl-ACP/CoA => biotin (module M00123, complete in this genome)
1) Pimeloyl-[acyl-carrier protein] <=> 8-Amino-7-oxononanoate. Pimeloyl-[acyl-carrier protein] + L-Alanine <=> 8-Amino-7-oxononanoate + Acyl-carrier protein + CO2 (R10124, EC 2.3.1.47). Catalysed by 8-amino-7-oxononanoate synthase: bioF (XBJ1_1024).
2) New starting compound: Pimeloyl-CoA <=> 8-Amino-7-oxononanoate. Pimeloyl-CoA + L-Alanine <=> 8-Amino-7-oxononanoate + CoA + CO2 (R03210, EC 2.3.1.47). Catalysed by 8-amino-7-oxononanoate synthase: bioF.
3) 8-Amino-7-oxononanoate <=> 7,8-Diaminononanoate. S-Adenosyl-L-methionine + 8-Amino-7-oxononanoate <=> S-Adenosyl-4-methylthio-2-oxobutanoate + 7,8-Diaminononanoate (R03231, EC 2.6.1.62). Catalysed by adenosylmethionine---8-amino-7-oxononanoate aminotransferase: bioA (XBJ1_1026).
4) 7,8-Diaminononanoate <=> Dethiobiotin. ATP + 7,8-Diaminononanoate + CO2 <=> ADP + Orthophosphate + Dethiobiotin (R03182, EC 6.3.3.3). Catalysed by dethiobiotin synthetase: bioD (XBJ1_1022), ynfK (XBJ1_2322).
5) Dethiobiotin <=> Biotin. Dethiobiotin + Sulfur donor + 2 S-Adenosyl-L-methionine + 2 e- + 2 H+ <=> Biotin + 2 L-Methionine + 2 5'-Deoxyadenosine (R01078, EC 2.8.1.6). Catalysed by biotin synthase: bioB (XBJ1_1025).

## Homoprotocatechuate degradation, homoprotocatechuate => 2-oxohept-3-enedioate (module M00533, complete in this genome)
1) 3,4-Dihydroxyphenylacetate <=> 2-Hydroxy-5-carboxymethylmuconate semialdehyde. 3,4-Dihydroxyphenylacetate + Oxygen <=> 2-Hydroxy-5-carboxymethylmuconate semialdehyde (R03303, EC 1.13.11.15). Catalysed by 3,4-dihydroxyphenylacetate 2,3-dioxygenase: XBJ1_0869.
2) 2-Hydroxy-5-carboxymethylmuconate semialdehyde <=> 5-Carboxymethyl-2-hydroxymuconate. 2-Hydroxy-5-carboxymethylmuconate semialdehyde + NAD+ + H2O <=> 5-Carboxymethyl-2-hydroxymuconate + NADH + H+ (R04418, EC 1.2.1.60). Catalysed by 5-carboxymethyl-2-hydroxymuconic-semialdehyde dehydrogenase: XBJ1_0868.
3) 5-Carboxymethyl-2-hydroxymuconate <=> 5-Carboxy-2-oxohept-3-enedioate (R04379, EC 5.3.3.10). Catalysed by 5-carboxymethyl-2-hydroxymuconate isomerase: XBJ1_0870.
4) 5-Carboxy-2-oxohept-3-enedioate <=> 2-Hydroxyhepta-2,4-dienedioate. 5-Carboxy-2-oxohept-3-enedioate <=> 2-Hydroxyhepta-2,4-dienedioate + CO2 (R04380, EC 4.1.1.68). Catalysed by 5-oxopent-3-ene-1,2,5-tricarboxylate decarboxylase / 2-hydroxyhepta-2,4-diene-1,7-dioate isomerase: XBJ1_0866, XBJ1_0867.
5) 2-Hydroxyhepta-2,4-dienedioate <=> 2-Oxohept-3-enedioate. 2-Oxohept-3-enedioate <=> 2-Hydroxyhepta-2,4-dienedioate (R04134, EC 5.3.3.-). Catalysed by 5-oxopent-3-ene-1,2,5-tricarboxylate decarboxylase / 2-hydroxyhepta-2,4-diene-1,7-dioate isomerase: XBJ1_0866, XBJ1_0867.

## Arginine succinyltransferase pathway, arginine => glutamate (module M00879, complete in this genome)
1) L-Arginine <=> N2-Succinyl-L-arginine. Succinyl-CoA + L-Arginine <=> CoA + N2-Succinyl-L-arginine (R00832, EC 2.3.1.109). Catalysed by arginine N-succinyltransferase: astA (XBJ1_2941).
2) N2-Succinyl-L-arginine <=> N2-Succinyl-L-ornithine. N2-Succinyl-L-arginine + 2 H2O <=> N2-Succinyl-L-ornithine + CO2 + 2 Ammonia (R04189, EC 3.5.3.23). Catalysed by succinylarginine dihydrolase: astB (XBJ1_2939).
3) N2-Succinyl-L-ornithine <=> N-Succinyl-L-glutamate 5-semialdehyde. N2-Succinyl-L-ornithine + 2-Oxoglutarate <=> N-Succinyl-L-glutamate 5-semialdehyde + L-Glutamate (R04217, EC 2.6.1.81). Catalysed by succinylornithine aminotransferase: argM (XBJ1_2942).
4) N-Succinyl-L-glutamate 5-semialdehyde <=> N-Succinyl-L-glutamate. N-Succinyl-L-glutamate 5-semialdehyde + NAD+ + H2O <=> N-Succinyl-L-glutamate + NADH + H+ (R05049, EC 1.2.1.71). Catalysed by succinylglutamic semialdehyde dehydrogenase: astD (XBJ1_2940).
5) N-Succinyl-L-glutamate <=> L-Glutamate. N-Succinyl-L-glutamate + H2O <=> L-Glutamate + Succinate (R00411, EC 3.5.1.96). Catalysed by succinylglutamate desuccinylase: astE (XBJ1_2938).

## Molybdenum cofactor biosynthesis, GTP => molybdenum cofactor (module M00880, complete in this genome)
1) GTP <=> (8S)-3',8-Cyclo-7,8-dihydroguanosine 5'-triphosphate. GTP + S-Adenosyl-L-methionine + Reduced acceptor <=> (8S)-3',8-Cyclo-7,8-dihydroguanosine 5'-triphosphate + 5'-Deoxyadenosine + L-Methionine + Acceptor (R09394, EC 4.1.99.22). Catalysed by GTP 3',8-cyclase: moaA (XBJ1_0979).
